One subsystem of 515619.6 (emmamglass/PATHGENN), a genome-scale metabolic model of Agathobacter rectalis ATCC 33656: 4 reactions and 12 genes.
The model file names no subsystems; reactions are grouped by the subsystem or pathway that their identifiers have in BiGG, VMH, KEGG or MetaCyc, so a group may be only a fragment of its pathway.
The model names genes by KEGG entries, such as ere:EUBREC_1385. These are probably homologs, not this organism's own genes.

1. R06099, EC 3.2.1.23
   LacCer + H2O <=> alpha-D-Galactose + Glucocerebroside  (cytosol)
   Genes: ere:EUBREC_1385 or fmg:HYN48_03960 or ere:EUBREC_2033 or lacs:H4075_15315 or ere:EUBREC_2020 or ere:EUBREC_2034

2. Digalactosylceramide galactohydrolase, EC 3.2.1.22
   Digalactosylceramide + H2O <=> Cerebroside + beta D-Galactose  (cytosol)
   Genes: rto:RTO_02770 or ere:EUBREC_0489 or ere:EUBREC_3387

3. Acylneuraminyl hydrolase, EC 3.2.1.18
   5-acetamido-3,5-dideoxy-D-glycero-beta-D-galacto-non-2-ulopyranosonate + Cerebroside <=> GM4 + H2O  (cytosol)
   Genes: erm:EYR00_12930 or dfe:Dfer_3517

4. Sulfatide sulfohydrolase, EC 3.1.6.1, 3.1.6.8
   Sulfatide + H2O <=> Sulfate + H+ + Cerebroside  (cytosol)
   Genes: vir:X953_15095

Subsystem: Sphingolipid metabolism